Carbapenem biosynthesis - Pseudoalteromonas sp. CF6-2
KEGG pathway pscf00332
Organism: Pseudoalteromonas sp. CF6-2 (Prokaryotes > Bacteria > other Gammaproteobacteria > Pseudoalteromonas)
Genes are placed on KEGG's reference pathway by orthology. The organism may not use every step.
Only part of this genome's gene assignments is listed here.
Class: Metabolism > Biosynthesis of other secondary metabolites

[Reactions]
* L-Glutamate => L-Glutamyl 5-phosphate. ATP + L-Glutamate <=> ADP + L-Glutamyl 5-phosphate (R00239, EC 2.7.2.11). Catalysed by glutamate 5-kinase: proB (L3Q70_01265), proB (L3Q70_12795).
